Citric acid cycle in Bacillus thuringiensis MC28
Subsystem of AGORA2 Bacillus thuringiensis MC28, a genome-scale metabolic model of Bacillus thuringiensis MC28, version 2.01. It holds 25 reactions and 25 genes.

reaction | equation | compartment | EC | gene rule | PMID
succinate dehyrdogenase | FADH2 + Ubiquinone-8 <=> FAD + Ubiquinol-8 | cytosol | 1.3.99.1 | (MC28_RS18795 and MC28_RS18790) or MC28_RS18800 | -
3-Carboxy-1-hydroxypropyl-ThPP:lipoamide | 3-Carboxy-1-hydroxypropyl-ThPP + lipoamide <=> S-Succinyldihydrolipoamide + Thiamine diphosphate | cytosol | 1.2.4.2 | 1195464.3.493_12.peg or 1195464.3.494_11.peg | -
2-oxoglutarate dehydrogenase | 2-Oxoglutarate + H+ + Thiamine diphosphate => 3-Carboxy-1-hydroxypropyl-ThPP + CO2 | cytosol | 1.2.4.2 | 1195464.3.493_12.peg or 1195464.3.494_11.peg | -
Aconitase | Citrate <=> Isocitrate | cytosol | 4.2.1.3 | - | -
aconitase (half-reaction B, Isocitrate hydro-lyase) | cis-Aconitate + H2O <=> Isocitrate | cytosol | 4.2.1.3 | MC28_RS13645 and MC28_RS13645 | -
Isocitrate Dehydrogenase (NADP) | Isocitrate + NADP+ => 2-Oxoglutarate + CO2 + NADPH | cytosol | 1.1.1.42 | 1195464.3.3937_7.peg or 1195464.3.5672_7.peg or 1195464.3.6702_7.peg | -
2-oxoglutarate synthase (rev) | CO2 + Reduced ferredoxin + Succinyl-CoA <=> 2-Oxoglutarate + CoA + Oxidized ferredoxin + H+ | cytosol | 1.2.7.3 | 1195464.3.2996_15.peg or 1195464.3.2997_14.peg | -
Isocitrate lyase | Isocitrate => glyoxylate + Succinate | cytosol | 4.1.3.1 | 1195464.3.354_41.peg | -
succinate dehydrogenase | FAD + Succinate <=> FADH2 + Fumarate | cytosol | 1.3.5.2 | - | -
fumarate reductase | Fumarate + Ubiquinol-8 => Ubiquinone-8 + Succinate | cytosol | 1.3.99.1 | - | -
succinate dehydrogenase (irreversible) | Ubiquinone-8 + Succinate => Fumarate + Ubiquinol-8 | cytosol | 1.3.5.2 | 1195464.3.3860_28.peg or 1195464.3.3861_27.peg or 1195464.3.3862_32.peg | -
Fumarase | Fumarate + H2O <=> L-malate | cytosol | 4.2.1.2 | 1195464.3.5247_34.peg or 1195464.3.983_36.peg | -
(S)-Malate:FAD oxidoreductase, irreversible | FAD + L-malate => FADH2 + Oxaloacetate | cytosol | - | MC28_RS10665 | -
citrate synthase | Acetyl-CoA + H2O + Oxaloacetate => Citrate + CoA + H+ | cytosol | 2.3.3.1, 2.3.3.16, 2.3.3.3 | - | -
aconitase (half-reaction A, Citrate hydro-lyase) | Citrate <=> cis-Aconitate + H2O | cytosol | 4.2.1.3 | MC28_RS13645 and MC28_RS13645 | -
Citrate Lyase | Citrate => Acetate + Oxaloacetate | cytosol | 4.1.3.6 | - | -
Malate Dehydrogenase | L-malate + NAD+ <=> H+ + NADH + Oxaloacetate | cytosol | 1.1.1.299, 1.1.1.37 | 1195464.3.3936_38.peg | -
Oxaloacetate synthase, reversible | Citrate + CoA + H+ <=> Acetyl-CoA + H2O + Oxaloacetate | cytosol | 2.3.3.1, 2.3.3.3, 4.1.3.7 | 1195464.3.3938.peg | -
phosphoenolpyruvate carboxykinase | ATP + Oxaloacetate => ADP + CO2 + Phosphoenolpyruvate | cytosol | 4.1.1.49 | MC28_RS20070 | -
Malate dehydrogenase (ubiquinone 8 as acceptor) | L-malate + Ubiquinone-8 => Oxaloacetate + Ubiquinol-8 | cytosol | 1.1.5.4 | 1195464.3.2197_40.peg | -
Malate dehydrogenase (menaquinone 8 as acceptor) | L-malate + Menaquinone 8 => Menaquinol 8 + Oxaloacetate | cytosol | 1.1.5.4 | 1195464.3.2197_40.peg | -
malic enzyme (NAD) | L-malate + NAD+ => CO2 + NADH + Pyruvate | cytosol | 1.1.1.38 | MC28_RS04940 | -
succinate dehydrogenase (irreversible) (menaquinone8) | Menaquinone 8 + Succinate => Fumarate + Menaquinol 8 | cytosol | - | 1195464.3.3860_28.peg or 1195464.3.3861_27.peg or 1195464.3.3862_32.peg | -
succinyl-CoA synthetase (ADP-forming) | ATP + CoA + Succinate <=> ADP + phosphate + Succinyl-CoA | cytosol | 6.2.1.5 | 1195464.3.3114_20.peg or 1195464.3.3115_21.peg | -
succinyl-CoA:enzyme N6-(dihydrolipoyl)lysine S-succinyltransferase, irreversible | dihydrolipoamide + Succinyl-CoA => S-Succinyldihydrolipoamide + CoA | cytosol | - | 1195464.3.493_12.peg or 1195464.3.494_11.peg | -

Genes: 1195464.3.493_12.peg, 1195464.3.494_11.peg, MC28_RS13645, 1195464.3.5247_34.peg, 1195464.3.983_36.peg, 1195464.3.3937_7.peg, 1195464.3.5672_7.peg, 1195464.3.6702_7.peg, 1195464.3.354_41.peg, MC28_RS10665, 1195464.3.3936_38.peg, 1195464.3.2197_40.peg, MC28_RS04940, 1195464.3.3938.peg, 1195464.3.2996_15.peg, 1195464.3.2997_14.peg, MC28_RS20070, MC28_RS18795, MC28_RS18790, MC28_RS18800, 1195464.3.3860_28.peg, 1195464.3.3861_27.peg, 1195464.3.3862_32.peg, 1195464.3.3114_20.peg, 1195464.3.3115_21.peg